Glycerolipid metabolism in an organism or community that the file does not name
Subsystem of allOutput (diCenzo-GC/S_meliloti_pSymA_swapping), a genome-scale metabolic model of an organism or community that the file does not name. It holds 6 reactions and 28 genes.
The model file names no subsystems; reactions are grouped by the subsystem or pathway that their identifiers have in BiGG, VMH, KEGG or MetaCyc, so a group may be only a fragment of its pathway.

1. ATP:glycerol 3-phosphotransferase (rxn00615_c0), EC 2.7.1.30
   ATP + Glycerol ⇌ ADP + Glycerol-3-phosphate  (cytosol)
   Genes: Annotated_BL225C.CDS.12268 or ((smb21009))

2. Glycerol:NAD+ oxidoreductase (rxn00762_c0), EC 1.1.1.6
   NAD + Glycerol ⇌ NADH + H+ + Glycerone  (cytosol)
   Genes: smc02038 or (smc02038)

3. ATP:glycerone phosphotransferase (rxn00744_c0), EC 2.7.1.29
   ATP + Glycerone ⇌ ADP + Glycerone-phosphate  (cytosol)
   Genes: (Annotated_BL225C.CDS.13476 or (Annotated_BL225C.CDS.13076 or Annotated_BL225C.CDS.13074) or (Annotated_BL225C.CDS.13073 or Annotated_BL225C.CDS.13075)) or (((smb20767) or ((smb20307) or (smb20313)) or ((smb20314) or (smb20312))))

4. Glycerol:NAD+ oxidoreductase (rxn00763_c0), EC 1.1.1.-, 1.1.1.1, 1.1.1.21
   NAD + Glycerol ⇌ NADH + H+ + D-Glyceraldehyde  (cytosol)
   Genes: (smc00105 or smc00680 or smc01816 or smc03929 or Annotated_BL225C.CDS.11716 or smc04270 or Annotated_BL225C.CDS.11080 or smc01582) or ((smc00105 or smc00680 or smc01816 or smc03929 or smc04270 or smc01582) or (Annotated_BL225C.CDS.11286))

5. D-Glyceraldehyde:NAD+ oxidoreductase (rxn01286_c0), EC 1.2.1.3
   NAD + H2O + D-Glyceraldehyde → NADH + 2 H+ + Glycerate  (cytosol)
   Genes: (Annotated_BL225C.CDS.11514 or Annotated_BL225C.CDS.11056) or ((Annotated_BL225C.CDS.4108 or Annotated_BL225C.CDS.4109))

6. UDP-sulfoquinovose:diacylglycerol alpha-D-sulfoquinovosyltransferase (rxn07172), EC 2.4.1.-
   1,2-Diacyl-sn-glycerol dioctadec-11-enoyl + UDP-6-sulfoquinovose ⇌ H+ + UDP + SQDG  (cytosol)
   Genes: (smc04081 and smc03963) or (smc04081 and smc03963)

Genes: Annotated_BL225C.CDS.12268, smb21009, Annotated_BL225C.CDS.13476, Annotated_BL225C.CDS.13076, Annotated_BL225C.CDS.13074, Annotated_BL225C.CDS.13073, Annotated_BL225C.CDS.13075, smb20767, smb20307, smb20313, smb20314, smb20312, smc02038, smc00105, smc00680, smc01816, smc03929, Annotated_BL225C.CDS.11716, smc04270, Annotated_BL225C.CDS.11080, smc01582, Annotated_BL225C.CDS.11286, Annotated_BL225C.CDS.11514, Annotated_BL225C.CDS.11056, Annotated_BL225C.CDS.4108, Annotated_BL225C.CDS.4109, smc04081, smc03963